# Peptidoglycan biosynthesis - Streptomyces sp. CLI2509
KEGG pathway stcl00550
Organism: Streptomyces sp. CLI2509 (Prokaryotes > Bacteria > Actinomycetota > Streptomyces)
The steps and any description are KEGG's general ones. This genome's genes are matched to them by orthology.
Only part of this genome's gene assignments is listed here.
Class: Metabolism > Glycan biosynthesis and metabolism

Reactions
- D-Alanine <=> D-Alanyl-D-alanine. ATP + 2 D-Alanine <=> ADP + Orthophosphate + D-Alanyl-D-alanine (R01150, EC 6.3.2.4). Catalysed by D-alanine-D-alanine ligase: CAC01_07745.
